One subsystem of Unconfirmed_Organism:_Genus_species_SEED_model (diCenzo-GC/M14_genome_analyses), a genome-scale metabolic model of an organism or community that the file does not name: 24 reactions and 80 genes.
The model file names no subsystems; reactions are grouped by the subsystem or pathway that their identifiers have in BiGG, VMH, KEGG or MetaCyc, so a group may be only a fragment of its pathway.

- ATP + Oxaloacetate → ADP + CO2 + Phosphoenolpyruvate in the cytosol_0. ATP oxaloacetate carboxy lyase transphosphorylatingphosphoenolpyruvate forming (EC 4.1.1.49), encoded by CDS_575 or BLJAPNOD_00586.
- Oxaloacetate + ITP ⇌ CO2 + Phosphoenolpyruvate + IDP in the cytosol_0. ITP oxaloacetate carboxy lyase adding ITP phosphoenolpyruvate forming (EC 4.1.1.32), encoded by BLJAPNOD_00267.
- ATP + Pyruvate ⇌ ADP + Phosphoenolpyruvate + H+ in the cytosol_0. ATP pyruvate 2 O phosphotransferase (EC 2.7.1.40), encoded by BLJAPNOD_01224 or CDS_1198.
- 2-Phospho-D-glycerate ⇌ H2O + Phosphoenolpyruvate in the cytosol_0. 2 phospho D glycerate hydro lyase phosphoenolpyruvate forming (EC 4.2.1.11), encoded by CDS_5356 or CDS_3060 or BLJAPNOD_05437 or BLJAPNOD_03116.
- Oxaloacetate + GTP → CO2 + GDP + Phosphoenolpyruvate in the cytosol_0. GTP oxaloacetate carboxy lyase adding GTPphosphoenolpyruvate forming (EC 4.1.1.32), encoded by BLJAPNOD_00267.
- NAD + L-Lactate ⇌ NADH + Pyruvate + H+ in the cytosol_0. (S)-Lactate:NAD+ oxidoreductase (EC 1.1.1.27), encoded by (CDS_1750 or BLJAPNOD_01782) or (CDS_1750 or BLJAPNOD_01782).
- Pyruvate + TPP + H+ → CO2 + 2-Hydroxyethyl-ThPP in the cytosol_0. pyruvate thiamin diphosphate acetaldehydetransferase decarboxylating (EC 1.2.4.1, 2.2.1.6, 4.1.1.1), encoded by (BLJAPNOD_02168 and (BLJAPNOD_02169 or CDS_2131)) or (CDS_5768 or BLJAPNOD_05850) or (BLJAPNOD_03113 and BLJAPNOD_03114).
- Lipoamide + 2-Hydroxyethyl-ThPP ⇌ TPP + S-Acetyldihydrolipoamide in the cytosol_0. 2-(alpha-Hydroxyethyl)thiamine diphosphate:lipoamide (EC 1.2.4.1), encoded by (BLJAPNOD_05850 or CDS_5768) or (BLJAPNOD_03113 and BLJAPNOD_03114).
- Acetyl-CoA + Dihydrolipoamide ⇌ CoA + S-Acetyldihydrolipoamide in the cytosol_0. acetyl-CoA:enzyme N6-(dihydrolipoyl)lysine S-acetyltransferase (EC 2.3.1.12), encoded by BLJAPNOD_03112.
- 2 H+ + 2 Glucose-1-phosphate ⇌ D-Glucose + alpha-D-glucose-1,6-biphosphate in the cytosol_0. D-Glucose-1-phosphate:D-glucose-1-phosphate 6-phosphotransferase (EC 2.7.1.41), encoded by CDS_5818 or CDS_6503 or CDS_1770.
- D-Glucose ⇌ beta-D-Glucose in the cytosol_0. D glucose 1 epimerase (EC 5.1.3.3), encoded by (CDS_783 or BLJAPNOD_00798 or CDS_5908 or CDS_5498) or CDS_1027.
- ATP + beta-D-Glucose ⇌ ADP + H+ + beta-D-Glucose 6-phosphate in the cytosol_0. ATP beta D glucose 6 phosphotransferase (EC 2.7.1.1, 2.7.1.2), encoded by BLJAPNOD_00522 or CDS_512.
- beta-D-Glucose 6-phosphate ⇌ D-fructose-6-phosphate in the cytosol_0. beta-D-Glucose 6-phosphate ketol-isomerase (EC 5.3.1.9), encoded by CDS_128 or BLJAPNOD_00133.
- D-glucose-6-phosphate ⇌ beta-D-Glucose 6-phosphate in the cytosol_0. alpha-D-Glucose 6-phosphate ketol-isomerase (EC 5.1.3.15, 5.3.1.9), encoded by CDS_128 or BLJAPNOD_00133.
- 2-Phospho-D-glycerate ⇌ 3-Phosphoglycerate in the cytosol_0. 2-Phospho-D-glycerate 2,3-phosphomutase (EC 5.4.2.1, 5.4.2.11, 5.4.2.12), encoded by BLJAPNOD_05864 or BLJAPNOD_00519 or BLJAPNOD_04447.
- ATP + 3-Phosphoglycerate ⇌ ADP + 1,3-Bisphospho-D-glycerate in the cytosol_0. ATP:3-phospho-D-glycerate 1-phosphotransferase (EC 2.7.2.3), encoded by BLJAPNOD_01257 or CDS_1231.
- NAD + Phosphate + Glyceraldehyde3-phosphate ⇌ NADH + H+ + 1,3-Bisphospho-D-glycerate in the cytosol_0. D-Glyceraldehyde-3-phosphate:NAD+ oxidoreductase(phosphorylating) (EC 1.2.1.12, 1.2.1.59), encoded by BLJAPNOD_01259.
- H+ + 1,3-Bisphospho-D-glycerate ⇌ DPG in the cytosol_0. 3 phospho D glycerate 1 2 phosphomutase (EC 5.4.2.1, 5.4.2.4), encoded by BLJAPNOD_00408.
- NADPH + H+ + 1,3-Bisphospho-D-glycerate → NADP + Phosphate + Glyceraldehyde3-phosphate in the cytosol_0. D-Glyceraldehyde-3-phosphate:NADP+ oxidoreductase(phosphorylating) (EC 1.2.1.13, 1.2.1.59), encoded by BLJAPNOD_01259 or (BLJAPNOD_06394 or BLJAPNOD_06101 or BLJAPNOD_04797 or BLJAPNOD_00617 or BLJAPNOD_06350).
- Glyceraldehyde3-phosphate ⇌ Glycerone-phosphate in the cytosol_0. D glyceraldehyde 3 phosphate aldose ketose isomerase (EC 5.3.1.1), encoded by BLJAPNOD_02240 or (CDS_3074 or BLJAPNOD_03130 or BLJAPNOD_02034).
- NAD + Ethanol ⇌ NADH + H+ + Acetaldehyde in the cytosol_0. Ethanol:NAD+ oxidoreductase (EC 1.1.1.1, 1.1.1.71), encoded by (BLJAPNOD_03680 or BLJAPNOD_06267 or BLJAPNOD_06103 or BLJAPNOD_01367 or BLJAPNOD_02508 or CDS_3869 or BLJAPNOD_02048 or CDS_3611 or BLJAPNOD_01679 or BLJAPNOD_03941) or (CDS_3869 or BLJAPNOD_02048 or BLJAPNOD_01679 or BLJAPNOD_03941 or CDS_3611 or BLJAPNOD_03680 or BLJAPNOD_06267 or BLJAPNOD_06103 or BLJAPNOD_01367 or BLJAPNOD_02508).
- H2O + NAD + Acetaldehyde → NADH + Acetate + 2 H+ in the cytosol_0. Acetaldehyde:NAD+ oxidoreductase (EC 1.2.1.3, 1.2.1.5), encoded by BLJAPNOD_01502 or BLJAPNOD_05671 or BLJAPNOD_06151 or BLJAPNOD_06958 or BLJAPNOD_01004 or BLJAPNOD_04732 or BLJAPNOD_01612 or BLJAPNOD_01875 or BLJAPNOD_04140 or BLJAPNOD_01465 or BLJAPNOD_00922 or BLJAPNOD_06325 or BLJAPNOD_05963 or BLJAPNOD_02047.
- ATP + CoA + Acetate ⇌ PPi + AMP + Acetyl-CoA + H+ in the cytosol_0. Acetate:CoA ligase (AMP-forming) (EC 6.2.1.1), encoded by CDS_634 or BLJAPNOD_00645 or BLJAPNOD_00649 or BLJAPNOD_01425 or CDS_3923 or CDS_638 or CDS_1395.
- Glucose-1-phosphate ⇌ D-glucose-6-phosphate in the cytosol_0. alpha-D-Glucose 1-phosphate 1,6-phosphomutase (EC 5.4.2.2, 5.4.2.5), encoded by CDS_1140 or BLJAPNOD_01164.

Subsystem: Glycolysis / Gluconeogenesis